One subsystem of Cecum.out.p_ctg.gfa.seq.fa.len.circular.fa.085 (ParkinsonLab/ChickenGIT_modeling), a genome-scale metabolic model of an organism or community that the file does not name: 11 reactions and 2 genes.

- Phosphate + Adenosine <-> Ribose 1-phosphate + Adenine in the cytosol. Adenosine:phosphate alpha-D-ribosyltransferase (EC 2.4.2.1), encoded by Cecum_out_p_ctg_gfa_seq_fa_len_circular__1308164_1308856.
- Phosphate + Deoxyadenosine <-> Adenine + deoxyribose-1-phosphate in the cytosol. Deoxyadenosine:orthophosphate ribosyltransferase (EC 2.4.2.1), encoded by Cecum_out_p_ctg_gfa_seq_fa_len_circular__1308164_1308856.
- Phosphate + Deoxyguanosine <-> deoxyribose-1-phosphate + Guanine in the cytosol. Deoxyguanosine:orthophosphate ribosyltransferase (EC 2.4.2.2, 2.4.2.4), encoded by Cecum_out_p_ctg_gfa_seq_fa_len_circular__1308164_1308856 or Cecum_out_p_ctg_gfa_seq_fa_len_circular__179641_180879.
- Phosphate + Guanosine <-> Ribose 1-phosphate + Guanine in the cytosol. guanosine:phosphate alpha-D-ribosyltransferase (EC 2.4.2.1), encoded by Cecum_out_p_ctg_gfa_seq_fa_len_circular__1308164_1308856.
- Phosphate + Inosine <-> Ribose 1-phosphate + HYXN in the cytosol. inosine:phosphate alpha-D-ribosyltransferase (EC 2.4.2.1), encoded by Cecum_out_p_ctg_gfa_seq_fa_len_circular__1308164_1308856.
- Phosphate + Deoxyinosine <-> deoxyribose-1-phosphate + HYXN in the cytosol. Deoxyinosine:orthophosphate ribosyltransferase (EC 2.4.2.2, 2.4.2.4), encoded by Cecum_out_p_ctg_gfa_seq_fa_len_circular__1308164_1308856 or Cecum_out_p_ctg_gfa_seq_fa_len_circular__179641_180879.
- Phosphate + Deoxyuridine <-> Uracil + deoxyribose-1-phosphate in the cytosol. deoxyuridine:orthophosphate 2-deoxy-D-ribosyltransferase (EC 2.4.2.2, 2.4.2.4), encoded by Cecum_out_p_ctg_gfa_seq_fa_len_circular__1308164_1308856 or Cecum_out_p_ctg_gfa_seq_fa_len_circular__179641_180879.
- Phosphate + Nebularine <-> Ribose 1-phosphate + Purine in the cytosol. purine-nucleoside:phosphate ribosyltransferase (EC 2.4.2.1), encoded by Cecum_out_p_ctg_gfa_seq_fa_len_circular__1308164_1308856.
- Phosphate + N-Ribosylnicotinamide -> H+ + Ribose 1-phosphate + Nicotinamide in the cytosol. N-Ribosylnicotinamide:orthophosphate ribosyltransferase (EC 2.4.2.1), encoded by Cecum_out_p_ctg_gfa_seq_fa_len_circular__1308164_1308856.
- Phosphate + Nicotinate D-ribonucleoside -> H+ + Ribose 1-phosphate + Niacin in the cytosol. Nicotinate D-ribonucleoside:orthophosphate ribosyltransferase (EC 2.4.2.1), encoded by Cecum_out_p_ctg_gfa_seq_fa_len_circular__1308164_1308856.
- Phosphate + Xanthosine -> Ribose 1-phosphate + XAN in the cytosol. Xanthosine:orthophosphate ribosyltransferase (EC 2.4.2.1), encoded by Cecum_out_p_ctg_gfa_seq_fa_len_circular__1308164_1308856.

Genes: Cecum_out_p_ctg_gfa_seq_fa_len_circular__1308164_1308856, Cecum_out_p_ctg_gfa_seq_fa_len_circular__179641_180879

Subsystem: adenine and adenosine salvage III